Clostridium_sp_M62 (aitorres2/Analysis-of-Metabolic-Interactions-in-a-Synthetic-Consortium-Including-Butyrogenic-Gut-Microbes): 2-methylpropene degradation
Organism: an organism or community that the file does not name
21 reactions and 3 genes.

1. Acetyl-CoA:acetyl-CoA C-acetyltransferase (rxn00178_c0), EC 2.3.1.16, 2.3.1.9
   2 Acetyl-CoA <-> CoA + Acetoacetyl-CoA  (cytosol)
   Genes: contig_34_83763_82588
   KEGG R00238; MetaNetX MNXR95194

2. (S)-3-Hydroxybutanoyl-CoA:NAD+ oxidoreductase (rxn01451_c0), EC 1.1.1.35
   NAD + (S)-3-Hydroxybutyryl-CoA <-> H+ + NADH + Acetoacetyl-CoA  (cytosol)
   Genes: contig_34_81391_80561
   KEGG R01975; MetaNetX MNXR100541

3. butanoyl-CoA:acetyl-CoA C-butanoyltransferase (rxn00874_c0), EC 2.3.1.9, 2.3.1.16
   Acetyl-CoA + Butyryl-CoA <-> CoA + 3-Oxohexanoyl-CoA  (cytosol)
   Genes: contig_34_83769_82594
   KEGG R01177; MetaNetX MNXR95196

4. (S)-Hydroxyhexanoyl-CoA:NAD+ oxidoreductase (rxn03249_c0), EC 1.1.1.35
   NAD + (S)-Hydroxyhexanoyl-CoA <-> H+ + NADH + 3-Oxohexanoyl-CoA  (cytosol)
   Genes: contig_34_81391_80561
   KEGG R04748; MetaNetX MNXR100543

5. (S)-3-Hydroxyhexadecanoyl-CoA:NAD+ oxidoreductase (rxn03239_c0), EC 1.1.1.35
   NAD + (S)-3-Hydroxyhexadecanoyl-CoA <-> H+ + NADH + 3-Oxopalmitoyl-CoA  (cytosol)
   Genes: contig_34_81391_80561
   KEGG R04737; MetaNetX MNXR100548

6. (S)-3-Hydroxydodecanoyl-CoA:NAD+ oxidoreductase (rxn03242_c0), EC 1.1.1.35
   NAD + (S)-3-Hydroxydodecanoyl-CoA <-> H+ + NADH + 3-Oxododecanoyl-CoA  (cytosol)
   Genes: contig_34_81391_80561
   KEGG R04741; MetaNetX MNXR100546

7. (S)-Hydroxydecanoyl-CoA:NAD+ oxidoreductase (rxn03244_c0), EC 1.1.1.35
   NAD + (S)-Hydroxydecanoyl-CoA <-> H+ + NADH + 3-Oxodecanoyl-CoA  (cytosol)
   Genes: contig_34_81391_80561
   KEGG R04743; MetaNetX MNXR100545

8. (S)-Hydroxyoctanoyl-CoA:NAD+ oxidoreductase (rxn03246_c0), EC 1.1.1.35
   NAD + (S)-Hydroxyoctanoyl-CoA <-> H+ + NADH + 3-Oxooctanoyl-CoA  (cytosol)
   Genes: contig_34_81391_80561
   KEGG R04745; MetaNetX MNXR100544

9. 3alpha,7alpha,24-trihydroxy-5beta-cholestanoyl-CoA:NAD+ oxidoreductase (rxn03287_c0), EC 1.1.1.35
   NAD + 3alpha,7alpha,24-Trihydroxy-5beta-cholestanoyl-CoA <-> H+ + NADH + 3alpha,7alpha-Dihydroxy-5beta-24-oxocholestanoyl-CoA  (cytosol)
   Genes: contig_34_81391_80561
   KEGG R04810; MetaNetX MNXR109134

10. 3alpha,7alpha,12alpha,24-tetrahydroxy-5beta-cholestanoyl-CoA:NAD+ oxidoreductase (rxn03289_c0), EC 1.1.1.35
   NAD + 3alpha,7alpha,12alpha,24-Tetrahydroxy-5beta-cholestanoyl-CoA <-> H+ + NADH + 3alpha,7alpha,12alpha-Trihydroxy-5beta-24-oxocholestanoyl-CoA  (cytosol)
   Genes: contig_34_81391_80561
   KEGG R04812; MetaNetX MNXR109136

11. 3alpha,7alpha,12alpha,24-tetrahydroxy-5beta-cholestanoyl-CoA:NAD+ oxidoreductase (rxn15495_c0), EC 1.1.1.35
   NAD + (24R,25R)-3alpha,7alpha,12alpha,24-Tetrahydroxy-5beta-cholestan-26- oyl-CoA <-> H+ + NADH + 3alpha,7alpha,12alpha-Trihydroxy-5beta-24-oxocholestanoyl-CoA  (cytosol)
   Genes: contig_34_81391_80561

12. (3S)-3-Hydroxyacyl-CoA:NAD+ oxidoreductase (rxn03860_c0), EC 1.1.1.35
   NAD + (Hydroxymethylphenyl)succinyl-CoA <-> H+ + NADH + Benzoylsuccinyl-CoA  (cytosol)
   Genes: contig_34_81391_80561
   KEGG R05575; MetaNetX MNXR109693

13. (S)-3-hydroxyacyl-CoA:NAD+ oxidoreductase (rxn04750_c0), EC 1.1.1.35
   H+ + NADH + 3-Oxoadipyl-CoA -> NAD + (3S)-3-Hydroxyadipyl-CoA  (cytosol)
   Genes: contig_34_81391_80561
   KEGG R06941; MetaNetX MNXR100555

14. (3S)-3-Hydroxyacyl-CoA:NAD+ oxidoreductase (rxn06037_c0), EC 1.1.1.35
   NAD + (S)-3-Hydroxyacyl-CoA <-> H+ + NADH + 3-Oxoacyl-CoA  (cytosol)
   Genes: contig_34_81391_80561
   KEGG R01778; MetaNetX MNXR100551

15. (S)-3-Hydroxytetradecanoyl-CoA:NAD+ oxidoreductase (rxn06777_c0), EC 1.1.1.35
   H+ + NADH + 3-Oxotetradecanoyl-CoA -> NAD + (S)-3-Hydroxytetradecanoyl-CoA  (cytosol)
   Genes: contig_34_81391_80561
   KEGG R04739; MetaNetX MNXR100547

16. rxn07680 (rxn07680_c0), EC 1.1.1.35
   NAD + 3-Hydroxy-OPC8-CoA <-> H+ + NADH + 3-Oxo-OPC8-CoA  (cytosol)
   Genes: contig_34_81391_80561
   KEGG R07890; MetaNetX MNXR111473

17. rxn07684 (rxn07684_c0), EC 1.1.1.35
   NAD + 3-Hydroxy-OPC6-CoA <-> H+ + NADH + 3-Oxo-OPC6-CoA  (cytosol)
   Genes: contig_34_81391_80561
   KEGG R07894; MetaNetX MNXR111477

18. rxn07688 (rxn07688_c0), EC 1.1.1.35
   NAD + 3-Hydroxy-OPC4-CoA <-> H+ + NADH + 3-Oxo-OPC4-CoA  (cytosol)
   Genes: contig_34_81391_80561
   KEGG R07898; MetaNetX MNXR111481

19. 3-hydroxy-5-methylhex-4-enoyl-CoA:NAD+ oxidoreductase (rxn07883_c0), EC 1.1.1.35
   NAD + 3-Hydroxy-5-methylhex-4-enoyl-CoA <-> H+ + NADH + 5-Methyl-3-oxo-4-hexenoyl-CoA  (cytosol)
   Genes: contig_34_81391_80561
   KEGG R08094; MetaNetX MNXR111673

20. 3-hydroxyacyl-CoA dehydrogenase (3-oxooctadecanoyl-CoA) (rxn08700_c0), EC 1.1.1.35
   NAD + (S)-3-Hydroxyoctadecanoyl-CoA -> H+ + NADH + 3-Oxostearoyl-CoA  (cytosol)
   Genes: contig_34_81391_80561

21. 3-Hydroxy-2-methylpropanoate:NAD+ oxidoreductase (rxn15510_c0), EC 1.1.1.35
   NAD + (2R)-3-hydroxy-2-methylpropanoate <-> H+ + NADH + (2S)-2-methyl-3-oxopropanoate  (cytosol)
   Genes: contig_34_81391_80561

Genes: contig_34_83763_82588, contig_34_83769_82594, contig_34_81391_80561